hypotaurine degradation in an organism or community that the file does not name
Subsystem of Rpom_02 (C-CoMP-STC/rpom-fba), a genome-scale metabolic model of an organism or community that the file does not name. It holds 3 reactions.
The model file names no subsystems; reactions are grouped by the subsystem or pathway that their identifiers have in BiGG, VMH, KEGG or MetaCyc, so a group may be only a fragment of its pathway.

1. RXN-14907, EC 2.6.1.77
   hypotaurine + pyruvate <-> 2-sulfinoacetaldehyde + L-alanine  (cytosol)

2. RXN-14908, EC 3.13.1.-
   2-sulfinoacetaldehyde + H2O -> acetaldehyde + H+ + sulfite  (cytosol)

3. Acetaldehyde:NAD+ oxidoreductase (RXN66-3), EC 1.2.1.3
   acetaldehyde + NAD+ + H2O -> acetate + NADH + 2 H+  (cytosol)